Lactobacillus casei strain W16 (Tjmoutinho/Lactobacillus): Pyruvate metabolism
Organism: Lacticaseibacillus casei
11 reactions and 22 genes.
The model file names no subsystems; reactions are grouped by the subsystem or pathway that their identifiers have in BiGG, VMH, KEGG or MetaCyc, so a group may be only a fragment of its pathway.

- 2 Cytochrome c3+ + D-Lactate ⇌ Pyruvate + 2 H+ + 2 Cytochrome c2+ in the cytosol. (R)-Lactate:ferricytochrome-c 2-oxidoreductase (EC 1.1.2.4), encoded by 1582__SBML_DOTUSBML_DOT__peg_._2418 or 1582__SBML_DOTUSBML_DOT__peg_._2730 or 1582__SBML_DOTUSBML_DOT__peg_._309.
- O2 + Phosphate + Pyruvate + H+ → CO2 + H2O2 + Acetylphosphate in the cytosol. Pyruvate:oxygen 2-oxidoreductase (phosphorylating) (EC 1.2.3.3), encoded by 1582__SBML_DOTUSBML_DOT__peg_._1523 or 1582__SBML_DOTUSBML_DOT__peg_._953.
- NAD + D-Lactate ⇌ NADH + Pyruvate + H+ in the cytosol. (R)-Lactate:NAD+ oxidoreductase (EC 1.1.1.28), encoded by (1582__SBML_DOTUSBML_DOT__peg_._2418 or 1582__SBML_DOTUSBML_DOT__peg_._2730 or 1582__SBML_DOTUSBML_DOT__peg_._309) or (1582__SBML_DOTUSBML_DOT__peg_._2418 or 1582__SBML_DOTUSBML_DOT__peg_._2730 or 1582__SBML_DOTUSBML_DOT__peg_._309).
- 2 Cytochrome c3+ + L-Lactate ⇌ Pyruvate + 2 H+ + 2 Cytochrome c2+ in the cytosol. (S)-Lactate:ferricytochrome-c 2-oxidoreductase (EC 1.1.2.3), encoded by 1582__SBML_DOTUSBML_DOT__peg_._1464 or 1582__SBML_DOTUSBML_DOT__peg_._1828 or 1582__SBML_DOTUSBML_DOT__peg_._722 or 1582__SBML_DOTUSBML_DOT__peg_._794.
- ATP + Phosphate + Pyruvate ⇌ PPi + AMP + Phosphoenolpyruvate + 2 H+ in the cytosol. ATP:pyruvate,phosphate phosphotransferase (EC 2.7.9.1), encoded by 1582__SBML_DOTUSBML_DOT__peg_._2428 or 1582__SBML_DOTUSBML_DOT__peg_._2429.
- Acetyl-CoA + Formate ⇌ CoA + Pyruvate in the cytosol. Acetyl-CoA:formate C-acetyltransferase (EC 2.3.1.54), encoded by 1582__SBML_DOTUSBML_DOT__peg_._437 or 1582__SBML_DOTUSBML_DOT__peg_._439.
- Oxaloacetate + H+ → CO2 + Pyruvate in the cytosol. oxaloacetate carboxy-lyase (pyruvate-forming) (EC 1.1.1.38, 1.1.1.40, 4.1.1.112), encoded by 1582__SBML_DOTUSBML_DOT__peg_._1322 or 1582__SBML_DOTUSBML_DOT__peg_._1314 or 1582__SBML_DOTUSBML_DOT__peg_._1315 or 1582__SBML_DOTUSBML_DOT__peg_._494.
- H2O + NAD + L-Lactaldehyde ⇌ NADH + 2 H+ + L-Lactate in the cytosol. (S)-lactaldehyde:NAD+ oxidoreductase (EC 1.2.1.-, 1.2.1.21, 1.2.1.22), encoded by 1582__SBML_DOTUSBML_DOT__peg_._1924.
- L-Lactate ⇌ Formate + Acetaldehyde in the cytosol. (S)-lactate acetaldehyde-lyase (formate-forming) (EC 4.1.2.36), encoded by 1582__SBML_DOTUSBML_DOT__peg_._1632 or 1582__SBML_DOTUSBML_DOT__peg_._1991.
- NAD + L-Malate → NADH + CO2 + Pyruvate in the cytosol. (S)-malate:NAD+ oxidoreductase (decarboxylating) (EC 1.1.1.38, 1.1.1.39), encoded by 1582__SBML_DOTUSBML_DOT__peg_._987.
- NADP + L-Malate → NADPH + CO2 + Pyruvate in the cytosol. (S)-Malate:NADP+ oxidoreductase(oxaloacetate-decarboxylating) (EC 1.1.1.40), encoded by 1582__SBML_DOTUSBML_DOT__peg_._2200.

Genes: 1582__SBML_DOTUSBML_DOT__peg_._1523, 1582__SBML_DOTUSBML_DOT__peg_._953, 1582__SBML_DOTUSBML_DOT__peg_._2418, 1582__SBML_DOTUSBML_DOT__peg_._2730, 1582__SBML_DOTUSBML_DOT__peg_._309, 1582__SBML_DOTUSBML_DOT__peg_._1322, 1582__SBML_DOTUSBML_DOT__peg_._1314, 1582__SBML_DOTUSBML_DOT__peg_._1315, 1582__SBML_DOTUSBML_DOT__peg_._494, 1582__SBML_DOTUSBML_DOT__peg_._1464, 1582__SBML_DOTUSBML_DOT__peg_._1828, 1582__SBML_DOTUSBML_DOT__peg_._722, 1582__SBML_DOTUSBML_DOT__peg_._794, 1582__SBML_DOTUSBML_DOT__peg_._1924, 1582__SBML_DOTUSBML_DOT__peg_._2428, 1582__SBML_DOTUSBML_DOT__peg_._2429, 1582__SBML_DOTUSBML_DOT__peg_._987, 1582__SBML_DOTUSBML_DOT__peg_._2200, 1582__SBML_DOTUSBML_DOT__peg_._1632, 1582__SBML_DOTUSBML_DOT__peg_._1991, 1582__SBML_DOTUSBML_DOT__peg_._437, 1582__SBML_DOTUSBML_DOT__peg_._439